One subsystem of 1316254.3 (emmamglass/PATHGENN), a genome-scale metabolic model of Veillonella parvula HSIVP1: 9 reactions and 10 genes.
The model file names no subsystems; reactions are grouped by the subsystem or pathway that their identifiers have in BiGG, VMH, KEGG or MetaCyc, so a group may be only a fragment of its pathway.
Identifiers like cts:Ctha_0161 are KEGG genes, often of other species, which seem to stand in for this genome's matching genes.

1. Methylamine:L-glutamate N-methyltransferase, EC 2.1.1.21
   Methanamine + L-Glutamate ⇌ N-Methyl-L-glutamate + NH3  (cytosol)
   Genes: cts:Ctha_0161

2. Fructose-Bisphosphate Aldolase, Putative, EC 4.1.2.13
   Glycerone-phosphate + Glyceraldehyde3-phosphate ⇌ D-fructose-1,6-bisphosphate  (cytosol)
   Genes: vrm:44547418_01220 or scj:SCANT_v1c09820

3. Phosphofructokinase, EC 2.7.1.11
   ATP + D-fructose-6-phosphate ⇌ ADP + H+ + D-fructose-1,6-bisphosphate  (cytosol)
   Genes: vpr:Vpar_1073

4. Fructose-1,6-Bisphosphatase, Putative / D-Fructose-1,6-Bisphosphate 1-Phosphohydrolase, Putative / Fbpase, Putative, EC 3.1.3.11
   H2O + D-fructose-1,6-bisphosphate ⇌ Phosphate + D-fructose-6-phosphate  (cytosol)
   Genes: vpr:Vpar_0516

5. 5,10-methylenetetrahydromethanopterin:glycine hydroxymethyltransferase, EC 2.1.2.-, 2.1.2.1
   H4MPT + L-Serine ⇌ 5,10-Methylenetetrahydromethanopterin + H2O + Glycine  (cytosol)
   Genes: vpr:Vpar_1093

6. (2S)-Lactyl-2-Diphospho-5'-Guanosine:7,8-Didemethyl-8-Hydroxy-5-Deazariboflavin Lactylphosphotransferase, EC 2.7.8.28
   7,8-didemethyl-8-hydroxy-5-deazariboflavin + lactyl-(2)-diphospho-(5')-guanosine → 10-[(2S,3S,4R)-5-{[(1S)-1-carboxylatoethyl phosphonato]oxy}-2,3,4-trihydroxypentyl]-8-hydroxy- 2,4-dioxo-2H,3H,4H,10H-pyrimido[4,5-b]quinolin-3-ide + H+ + GMP  (cytosol)
   Genes: nox:C5F49_05785

7. carbon-monoxide,water:ferredoxin oxidoreductase, EC 1.2.7.4
   CO2 + 3 H+ + Reducedferredoxin ⇌ CO + H2O + Oxidizedferredoxin  (cytosol)
   Genes: vpr:Vpar_0209

8. rxn07849, EC 1.2.99.5
   Formylmethanofuran + H2O ⇌ Methanofuran + Formate  (cytosol)
   Genes: dal:Dalk_0157

9. Hydrogen:Coenzyme F420 Oxidoreductase, EC 1.12.98.1
   Coenzyme F420 + H+ + H2 ⇌ Reduced coenzyme F420  (cytosol)
   Genes: mok:Metok_0445

Genes: cts:Ctha_0161, vrm:44547418_01220, scj:SCANT_v1c09820, vpr:Vpar_1093, vpr:Vpar_1073, nox:C5F49_05785, vpr:Vpar_0516, vpr:Vpar_0209, dal:Dalk_0157, mok:Metok_0445

Subsystem: Methane metabolism